AGORA2 Escherichia coli TT12B: Fatty acid synthesis
Organism: Escherichia coli TT12B
126 reactions and 10 genes.

1. 2-methylpropionyl-ACPmalonyl-[acyl-carrier-protein] C-acyltransferase (decarboxylating), EC 2.3.1.41
   2-methylpropionyl-ACP,isobutyryl-ACP + H+ + Malonyl-[acyl-carrier protein] -> 4-methyl-3-oxo-pentanoyl-ACP + acyl carrier protein + CO2  (cytosol)
   Genes: (BC50_RS17625 or BC50_RS16840) and BC50_RS16860

2. 4-methyl-3-oxo-pentanoyl-ACPNADP+ oxidoreductase, EC 1.1.1.100
   4-methyl-3-oxo-pentanoyl-ACP + H+ + NADPH <-> 4-methyl-3-hydroxy-pentanoyl-ACP + NADP+  (cytosol)
   Genes: BC50_RS17645 or BC50_RS16850

3. 3-methylbutanoyl-ACPmalonyl-[acyl-carrier-protein] C-acyltransferase (decarboxylating), EC 2.3.1.41
   3-methylbutanoyl-ACP,isovaleryl-ACP + H+ + Malonyl-[acyl-carrier protein] -> 5-methyl-3-oxo-hexanoyl-ACP + acyl carrier protein + CO2  (cytosol)
   Genes: (BC50_RS17625 or BC50_RS16840) and BC50_RS16860

4. 5-methyl-3-oxo-hexanoyl-ACPNADP+ oxidoreductase, EC 1.1.1.100
   5-methyl-3-oxo-hexanoyl-ACP + H+ + NADPH <-> 5-methyl-3-hydroxy-hexanoyl-ACP + NADP+  (cytosol)
   Genes: BC50_RS16850 or BC50_RS17645

5. 5-methyl-3-hydroxy-hexanoyl-ACP hydro-lyase, EC 4.2.1.59
   5-methyl-3-hydroxy-hexanoyl-ACP -> 5-methyl-trans-hex-2-enoyl-ACP + H2O  (cytosol)

6. 5-methyl-trans-hex-2-enoyl-ACPNAD+ oxidoreductase (A-specific), EC 1.3.1.9
   5-methyl-trans-hex-2-enoyl-ACP + H+ + NADH -> 5-methyl-hexanoyl-ACP + NAD+  (cytosol)
   Genes: BC50_RS15225

7. 5-methyl-hexanoyl-ACPmalonyl-[acyl-carrier-protein] C-acyltransferase (decarboxylating), EC 2.3.1.41
   5-methyl-hexanoyl-ACP + H+ + Malonyl-[acyl-carrier protein] -> 7-methyl-3-oxo-octanoyl-ACP + acyl carrier protein + CO2  (cytosol)
   Genes: (BC50_RS16840 or BC50_RS17625) and BC50_RS16860

8. 7-methyl-3-oxo-octanoyl-ACPNADP+ oxidoreductase, EC 1.1.1.100
   7-methyl-3-oxo-octanoyl-ACP + H+ + NADPH <-> 7-methyl-3-hydroxy-octanoyl-ACP + NADP+  (cytosol)
   Genes: BC50_RS16850 or BC50_RS17645

9. 7-methyl-3-hydroxy-octanoyl-ACP hydro-lyase, EC 4.2.1.59
   7-methyl-3-hydroxy-octanoyl-ACP -> 7-methyl-trans-oct-2-enoyl-ACP + H2O  (cytosol)

10. 7-methyl-trans-oct-2-enoyl-ACPNAD+ oxidoreductase (A-specific), EC 1.3.1.9
   7-methyl-trans-oct-2-enoyl-ACP + H+ + NADH -> 7-methyl-octanoyl-ACP + NAD+  (cytosol)
   Genes: BC50_RS15225

11. 7-methyl-octanoyl-ACPmalonyl-[acyl-carrier-protein] C-acyltransferase (decarboxylating), EC 2.3.1.41
   7-methyl-octanoyl-ACP + H+ + Malonyl-[acyl-carrier protein] -> 9-methyl-3-oxo-decanoyl-ACP + acyl carrier protein + CO2  (cytosol)
   Genes: (BC50_RS17625 or BC50_RS16840) and BC50_RS16860

12. 9-methyl-3-oxo-decanoyl-ACPNADP+ oxidoreductase, EC 1.1.1.100
   9-methyl-3-oxo-decanoyl-ACP + H+ + NADPH <-> 9-methyl-3-hydroxy-decanoyl-ACP + NADP+  (cytosol)
   Genes: BC50_RS17645 or BC50_RS16850

13. 9-methyl-3-hydroxy-decanoyl-ACP hydro-lyase, EC 4.2.1.59
   9-methyl-3-hydroxy-decanoyl-ACP -> 9-methyl-trans-dec-2-enoyl-ACP + H2O  (cytosol)

14. 9-methyl-trans-dec-2-enoyl-ACPNAD+ oxidoreductase (A-specific), EC 1.3.1.9
   9-methyl-trans-dec-2-enoyl-ACP + H+ + NADH -> 9-methyl-decanoyl-ACP + NAD+  (cytosol)
   Genes: BC50_RS15225

15. 9-methyl-decanoyl-ACPmalonyl-[acyl-carrier-protein] C-acyltransferase (decarboxylating), EC 2.3.1.41
   9-methyl-decanoyl-ACP + H+ + Malonyl-[acyl-carrier protein] -> 11-methyl-3-oxo-dodecanoyl-ACP + acyl carrier protein + CO2  (cytosol)
   Genes: (BC50_RS16840 or BC50_RS17625) and BC50_RS16860

16. 11-methyl-3-oxo-dodecanoyl-ACPNADP+ oxidoreductase, EC 1.1.1.100
   11-methyl-3-oxo-dodecanoyl-ACP + H+ + NADPH <-> 11-methyl-3-hydroxy-dodecanoyl-ACP + NADP+  (cytosol)
   Genes: BC50_RS17645 or BC50_RS16850

17. 11-methyl-3-hydroxy-dodecanoyl-ACP hydro-lyase, EC 4.2.1.59
   11-methyl-3-hydroxy-dodecanoyl-ACP -> 11-methyl-trans-dodec-2-enoyl-ACP + H2O  (cytosol)

18. 11-methyl-trans-dodec-2-enoyl-ACPNAD+ oxidoreductase (A-specific), EC 1.3.1.9
   11-methyl-trans-dodec-2-enoyl-ACP + H+ + NADH -> 11-methyl-dodecanoyl-ACP + NAD+  (cytosol)
   Genes: BC50_RS15225

19. 11-methyl-dodecanoyl-ACPmalonyl-[acyl-carrier-protein] C-acyltransferase (decarboxylating), EC 2.3.1.41
   11-methyl-dodecanoyl-ACP + H+ + Malonyl-[acyl-carrier protein] -> 13-methyl-3-oxo-tetra-decanoyl-ACP + acyl carrier protein + CO2  (cytosol)
   Genes: BC50_RS16860 and (BC50_RS17625 or BC50_RS16840)

20. 13-methyl-3-oxo-tetra-decanoyl-ACPNADP+ oxidoreductase, EC 1.1.1.100
   13-methyl-3-oxo-tetra-decanoyl-ACP + H+ + NADPH <-> 13-methyl-3-hydroxy-tetra-decanoyl-ACP + NADP+  (cytosol)
   Genes: BC50_RS17645 or BC50_RS16850

21. 13-methyl-3-hydroxy-tetra-decanoyl-ACP hydro-lyase, EC 4.2.1.59
   13-methyl-3-hydroxy-tetra-decanoyl-ACP -> 13-methyl-trans-tetra-dec-2-enoyl-ACP + H2O  (cytosol)

22. 13-methyl-trans-tetra-dec-2-enoyl-ACPNAD+ oxidoreductase (A-specific), EC 1.3.1.9
   13-methyl-trans-tetra-dec-2-enoyl-ACP + H+ + NADH -> 13-methyl-tetra-decanoyl-ACP + NAD+  (cytosol)
   Genes: BC50_RS15225

23. 13-methyl-tetra-decanoyl-ACPmalonyl-[acyl-carrier-protein] C-acyltransferase (decarboxylating), EC 2.3.1.41
   13-methyl-tetra-decanoyl-ACP + H+ + Malonyl-[acyl-carrier protein] -> 15-methyl-3-oxo-hexa-decanoyl-ACP + acyl carrier protein + CO2  (cytosol)
   Genes: (BC50_RS17625 or BC50_RS16840) and BC50_RS16860

24. 15-methyl-3-oxo-hexa-decanoyl-ACPNADP+ oxidoreductase, EC 1.1.1.100
   15-methyl-3-oxo-hexa-decanoyl-ACP + H+ + NADPH <-> 15-methyl-3-hydroxy-hexa-decanoyl-ACP + NADP+  (cytosol)
   Genes: BC50_RS17645 or BC50_RS16850

25. 15-methyl-3-hydroxy-hexa-decanoyl-ACP hydro-lyase, EC 4.2.1.59
   15-methyl-3-hydroxy-hexa-decanoyl-ACP -> 15-methyl-trans-hexa-dec-2-enoyl-ACP + H2O  (cytosol)

26. 15-methyl-trans-hexa-dec-2-enoyl-ACPNAD+ oxidoreductase (A-specific), EC 1.3.1.9
   15-methyl-trans-hexa-dec-2-enoyl-ACP + H+ + NADH -> 15-methyl-hexa-decanoyl-ACP + NAD+  (cytosol)
   Genes: BC50_RS15225

27. 4-methyl-3-oxo-hexanoyl-ACPmalonyl-[acyl-carrier-protein] C-acyltransferase (decarboxylating), EC 2.3.1.41
   2-methylbutanoyl-ACP,2-methylbutyryl-ACP + H+ + Malonyl-[acyl-carrier protein] -> 4-methyl-3-oxo-hexanoyl-ACP + acyl carrier protein + CO2  (cytosol)
   Genes: BC50_RS16860 and (BC50_RS16840 or BC50_RS17625)

28. 4-methyl-3-oxo-hexanoyl-ACPNADP+ oxidoreductase, EC 1.1.1.100
   4-methyl-3-oxo-hexanoyl-ACP + H+ + NADPH <-> 4-methyl-3-hydroxy-hexanoyl-ACP + NADP+  (cytosol)
   Genes: BC50_RS16850 or BC50_RS17645

29. 4-methyl-3-hydroxy-hexanoyl-ACP hydro-lyase, EC 4.2.1.59
   4-methyl-3-hydroxy-hexanoyl-ACP -> 4-methyl-trans-hex-2-enoyl-ACP + H2O  (cytosol)

30. 4-methyl-trans-hex-2-enoyl-ACPNAD+ oxidoreductase (A-specific), EC 1.3.1.9
   4-methyl-trans-hex-2-enoyl-ACP + H+ + NADH -> 4-methyl-hexanoyl-ACP + NAD+  (cytosol)
   Genes: BC50_RS15225

31. 4-methyl-hexanoyl-ACPmalonyl-[acyl-carrier-protein] C-acyltransferase (decarboxylating), EC 2.3.1.41
   4-methyl-hexanoyl-ACP + H+ + Malonyl-[acyl-carrier protein] -> 6-methyl-3-oxo-octanoyl-ACP + acyl carrier protein + CO2  (cytosol)
   Genes: (BC50_RS16840 or BC50_RS17625) and BC50_RS16860

32. 6-methyl-3-oxo-octanoyl-ACPNADP+ oxidoreductase, EC 1.1.1.100
   6-methyl-3-oxo-octanoyl-ACP + H+ + NADPH <-> 6-methyl-3-hydroxy-octanoyl-ACP + NADP+  (cytosol)
   Genes: BC50_RS17645 or BC50_RS16850

33. 6-methyl-3-hydroxy-octanoyl-ACP hydro-lyase, EC 4.2.1.59
   6-methyl-3-hydroxy-octanoyl-ACP -> 6-methyl-trans-oct-2-enoyl-ACP + H2O  (cytosol)

34. 6-methyl-trans-oct-2-enoyl-ACPNAD+ oxidoreductase (A-specific), EC 1.3.1.9
   6-methyl-trans-oct-2-enoyl-ACP + H+ + NADH -> 6-methyl-octanoyl-ACP + NAD+  (cytosol)
   Genes: BC50_RS15225

35. 6-methyl-octanoyl-ACPmalonyl-[acyl-carrier-protein] C-acyltransferase (decarboxylating), EC 2.3.1.41
   6-methyl-octanoyl-ACP + H+ + Malonyl-[acyl-carrier protein] -> 8-methyl-3-oxo-decanoyl-ACP + acyl carrier protein + CO2  (cytosol)
   Genes: (BC50_RS16840 or BC50_RS17625) and BC50_RS16860

36. 8-methyl-3-oxo-decanoyl-ACPNADP+ oxidoreductase, EC 1.1.1.100
   8-methyl-3-oxo-decanoyl-ACP + H+ + NADPH <-> 8-methyl-3-hydroxy-decanoyl-ACP + NADP+  (cytosol)
   Genes: BC50_RS17645 or BC50_RS16850

37. 8-methyl-3-hydroxy-decanoyl-ACP hydro-lyase, EC 4.2.1.59
   8-methyl-3-hydroxy-decanoyl-ACP -> 8-methyl-trans-dec-2-enoyl-ACP + H2O  (cytosol)

38. 8-methyl-trans-dec-2-enoyl-ACPNAD+ oxidoreductase (A-specific), EC 1.3.1.9
   8-methyl-trans-dec-2-enoyl-ACP + H+ + NADH -> 8-methyl-decanoyl-ACP + NAD+  (cytosol)
   Genes: BC50_RS15225

39. 8-methyl-decanoyl-ACPmalonyl-[acyl-carrier-protein] C-acyltransferase (decarboxylating), EC 2.3.1.41
   8-methyl-decanoyl-ACP + H+ + Malonyl-[acyl-carrier protein] -> 10-methyl-3-oxo-dodecanoyl-ACP + acyl carrier protein + CO2  (cytosol)
   Genes: BC50_RS16860 and (BC50_RS17625 or BC50_RS16840)

40. 10-methyl-3-oxo-dodecanoyl-ACPNADP+ oxidoreductase, EC 1.1.1.100
   10-methyl-3-oxo-dodecanoyl-ACP + H+ + NADPH <-> 10-methyl-3-hydroxy-dodecanoyl-ACP + NADP+  (cytosol)
   Genes: BC50_RS17645 or BC50_RS16850

41. 10-methyl-3-hydroxy-dodecanoyl-ACP hydro-lyase, EC 4.2.1.59
   10-methyl-3-hydroxy-dodecanoyl-ACP -> 10-methyl-trans-dodec-2-enoyl-ACP + H2O  (cytosol)

42. 10-methyl-trans-dodec-2-enoyl-ACPNAD+ oxidoreductase (A-specific), EC 1.3.1.9
   10-methyl-trans-dodec-2-enoyl-ACP + H+ + NADH -> 10-methyl-dodecanoyl-ACP + NAD+  (cytosol)
   Genes: BC50_RS15225

43. 10-methyl-dodecanoyl-ACPmalonyl-[acyl-carrier-protein] C-acyltransferase (decarboxylating), EC 2.3.1.41
   10-methyl-dodecanoyl-ACP + H+ + Malonyl-[acyl-carrier protein] -> 12-methyl-3-oxo-tetra-decanoyl-ACP + acyl carrier protein + CO2  (cytosol)
   Genes: (BC50_RS16840 or BC50_RS17625) and BC50_RS16860

44. 12-methyl-3-oxo-tetra-decanoyl-ACPNADP+ oxidoreductase, EC 1.1.1.100
   12-methyl-3-oxo-tetra-decanoyl-ACP + H+ + NADPH <-> 12-methyl-3-hydroxy-tetra-decanoyl-ACP + NADP+  (cytosol)
   Genes: BC50_RS17645 or BC50_RS16850

45. 12-methyl-3-hydroxy-tetra-decanoyl-ACP hydro-lyase, EC 4.2.1.59
   12-methyl-3-hydroxy-tetra-decanoyl-ACP -> 12-methyl-trans-tetra-dec-2-enoyl-ACP + H2O  (cytosol)

46. 12-methyl-trans-tetra-dec-2-enoyl-ACPNAD+ oxidoreductase (A-specific), EC 1.3.1.9
   12-methyl-trans-tetra-dec-2-enoyl-ACP + H+ + NADH -> 12-methyl-tetra-decanoyl-ACP + NAD+  (cytosol)
   Genes: BC50_RS15225

47. 12-methyl-tetra-decanoyl-ACPmalonyl-[acyl-carrier-protein] C-acyltransferase (decarboxylating), EC 2.3.1.41
   12-methyl-tetra-decanoyl-ACP + H+ + Malonyl-[acyl-carrier protein] -> 14-methyl-3-oxo-hexa-decanoyl-ACP + acyl carrier protein + CO2  (cytosol)
   Genes: BC50_RS16860 and (BC50_RS16840 or BC50_RS17625)

48. 14-methyl-3-oxo-hexa-decanoyl-ACPNADP+ oxidoreductase, EC 1.1.1.100
   14-methyl-3-oxo-hexa-decanoyl-ACP + H+ + NADPH <-> 14-methyl-3-hydroxy-hexa-decanoyl-ACP + NADP+  (cytosol)
   Genes: BC50_RS17645 or BC50_RS16850

49. 14-methyl-3-hydroxy-hexa-decanoyl-ACP hydro-lyase, EC 4.2.1.59
   14-methyl-3-hydroxy-hexa-decanoyl-ACP -> 14-methyl-trans-hexa-dec-2-enoyl-ACP + H2O  (cytosol)

50. 14-methyl-trans-hexa-dec-2-enoyl-ACPNAD+ oxidoreductase (A-specific), EC 1.3.1.9
   14-methyl-trans-hexa-dec-2-enoyl-ACP + H+ + NADH -> 14-methyl-hexa-decanoyl-ACP + NAD+  (cytosol)
   Genes: BC50_RS15225

51. 10-methyl-trans-undec-2-enoyl-ACPNAD+ oxidoreductase (A-specific), EC 1.3.1.9
   10-methyl-trans-undec-2-enoyl-ACP + H+ + NADH -> 10-methyl-undecanoyl-ACP + NAD+  (cytosol)
   Genes: BC50_RS15225

52. 10-methyl-undecanoyl-ACPmalonyl-[acyl-carrier-protein] C-acyltransferase (decarboxylating), EC 2.3.1.41
   10-methyl-undecanoyl-ACP + H+ + Malonyl-[acyl-carrier protein] -> 12-methyl-3-oxo-tridecanoyl-ACP + acyl carrier protein + CO2  (cytosol)
   Genes: (BC50_RS16840 or BC50_RS17625) and BC50_RS16860

53. 12-methyl-3-oxo-tridecanoyl-ACPNADP+ oxidoreductase, EC 1.1.1.100
   12-methyl-3-oxo-tridecanoyl-ACP + H+ + NADPH <-> 12-methyl-3-hydroxy-tridecanoyl-ACP + NADP+  (cytosol)
   Genes: BC50_RS16850 or BC50_RS17645

54. 12-methyl-trans-tridec-2-enoyl-ACPNAD+ oxidoreductase (A-specific), EC 1.3.1.9
   12-methyl-trans-tridec-2-enoyl-ACP + H+ + NADH -> 12-methyl-tridecanoyl-ACP + NAD+  (cytosol)
   Genes: BC50_RS15225

55. 12-methyl-tridecanoyl-ACPmalonyl-[acyl-carrier-protein] C-acyltransferase (decarboxylating), EC 2.3.1.41
   12-methyl-tridecanoyl-ACP + H+ + Malonyl-[acyl-carrier protein] -> 14-methyl-3-oxo-pentadecanoyl-ACP + acyl carrier protein + CO2  (cytosol)
   Genes: (BC50_RS17625 or BC50_RS16840) and BC50_RS16860

56. 14-methyl-3-oxo-pentadecanoyl-ACPNADP+ oxidoreductase, EC 1.1.1.100
   14-methyl-3-oxo-pentadecanoyl-ACP + H+ + NADPH <-> 14-methyl-3-hydroxy-pentadecanoyl-ACP + NADP+  (cytosol)
   Genes: BC50_RS16850 or BC50_RS17645

57. 14-methyl-trans-pentadec-2-enoyl-ACPNAD+ oxidoreductase (A-specific), EC 1.3.1.9
   14-methyl-trans-pentadec-2-enoyl-ACP + H+ + NADH -> 14-methyl-pentadecanoyl-ACP + NAD+  (cytosol)
   Genes: BC50_RS15225

58. 4-methyl-trans-pent-2-enoyl-ACPNAD+ oxidoreductase (A-specific), EC 1.3.1.9
   4-methyl-trans-pent-2-enoyl-ACP + H+ + NADH -> 4-methyl-pentanoyl-ACP + NAD+  (cytosol)
   Genes: BC50_RS15225

59. 4-methyl-pentanoyl-ACPmalonyl-[acyl-carrier-protein] C-acyltransferase (decarboxylating), EC 2.3.1.41
   4-methyl-pentanoyl-ACP + H+ + Malonyl-[acyl-carrier protein] -> 6-methyl-3-oxo-heptanoyl-ACP + acyl carrier protein + CO2  (cytosol)
   Genes: BC50_RS16860 and (BC50_RS17625 or BC50_RS16840)

60. 6-methyl-3-oxo-heptanoyl-ACPNADP+ oxidoreductase, EC 1.1.1.100
   6-methyl-3-oxo-heptanoyl-ACP + H+ + NADPH <-> 6-methyl-3-hydroxy-heptanoyl-ACP + NADP+  (cytosol)
   Genes: BC50_RS16850 or BC50_RS17645

61. 6-methyl-trans-hept-2-enoyl-ACPNAD+ oxidoreductase (A-specific), EC 1.3.1.9
   6-methyl-trans-hept-2-enoyl-ACP + H+ + NADH -> 6-methyl-heptanoyl-ACP + NAD+  (cytosol)
   Genes: BC50_RS15225

62. 6-methyl-heptanoyl-ACPmalonyl-[acyl-carrier-protein] C-acyltransferase (decarboxylating), EC 2.3.1.41
   6-methyl-heptanoyl-ACP + H+ + Malonyl-[acyl-carrier protein] -> 8-methyl-3-oxo-nonanoyl-ACP + acyl carrier protein + CO2  (cytosol)
   Genes: BC50_RS16860 and (BC50_RS17625 or BC50_RS16840)

63. 8-methyl-3-oxo-nonanoyl-ACPNADP+ oxidoreductase, EC 1.1.1.100
   8-methyl-3-oxo-nonanoyl-ACP + H+ + NADPH <-> 8-methyl-3-hydroxy-nonanoyl-ACP + NADP+  (cytosol)
   Genes: BC50_RS16850 or BC50_RS17645

64. 8-methyl-trans-non-2-enoyl-ACPNAD+ oxidoreductase (A-specific), EC 1.3.1.9
   8-methyl-trans-non-2-enoyl-ACP + H+ + NADH -> 8-methyl-nonanoyl-ACP + NAD+  (cytosol)
   Genes: BC50_RS15225

65. 8-methyl-nonanoyl-ACPmalonyl-[acyl-carrier-protein] C-acyltransferase (decarboxylating), EC 2.3.1.41
   8-methyl-nonanoyl-ACP + H+ + Malonyl-[acyl-carrier protein] -> 10-methyl-3-oxo-undecanoyl-ACP + acyl carrier protein + CO2  (cytosol)
   Genes: (BC50_RS17625 or BC50_RS16840) and BC50_RS16860

66. 10-methyl-3-oxo-undecanoyl-ACPNADP+ oxidoreductase, EC 1.1.1.100
   10-methyl-3-oxo-undecanoyl-ACP + H+ + NADPH <-> 10-methyl-3-hydroxy-undecanoyl-ACP + NADP+  (cytosol)
   Genes: BC50_RS17645 or BC50_RS16850

67. 3-hydroxyacyl-CoA dehydratase (3-hydroxyisobutyryl-CoA), EC 4.2.1.17
   2-Methylprop-2-enoyl-CoA + H2O -> (S)-3-Hydroxyisobutyryl-CoA  (cytosol)
   Genes: BC50_RS02190 or BC50_RS09645

68. 2-Methylprop-2-enoyl-CoA (2-Methylbut-2-enoyl-CoA), EC 4.2.1.17
   2-methylcrotonoyl-CoA(4-) + H2O <-> (2S,3S)-3-hydroxy-2-methylbutanoyl-CoA(4-)  (cytosol)
   Genes: BC50_RS02190 or BC50_RS09645

69. 3-hydroxyacyl-CoA dehydrogenase (2-Methylacetoacetyl-CoA), EC 1.1.1.35
   (2S,3S)-3-hydroxy-2-methylbutanoyl-CoA(4-) + NAD+ <-> 2-methylacetoacetyl-CoA(4-) + H+ + NADH  (cytosol)
   Genes: unknown gene and (BC50_RS02190 or BC50_RS09645)

70. Fatty-Acid- Coenzyme A Ligase (Tetradecanoate), EC 6.2.1.3
   ATP + CoA + tetradecanoate (n-C14:0) -> AMP + Diphosphate + Tetradecanoyl-CoA (n-C14:0CoA)  (cytosol)
   Genes: BC50_RS12515

71. C160 Fatty Acid Activation, EC 6.2.1.3
   ATP + CoA + Hexadecanoate (n-C16:0) -> AMP + Palmitoyl-CoA (n-C16:0CoA) + Diphosphate  (cytosol)
   Genes: BC50_RS12515

72. Fatty-Acid- Coenzyme A Ligase (Hexadecenoate)
   ATP + CoA + Hexadecenoate (n-C16:1) <-> AMP + Hexadecenoyl-CoA (n-C16:1CoA) + Diphosphate  (cytosol)
   Genes: BC50_RS12515

73. C180 Fatty Acid Activation, EC 6.2.1.3
   ATP + CoA + octadecanoate (n-C18:0) -> AMP + Diphosphate + Stearoyl-CoA (n-C18:0CoA)  (cytosol)
   Genes: BC50_RS12515

74. C181 Fatty Acid Activation, EC 6.2.1.3
   ATP + CoA + octadecenoate (n-C18:1) -> AMP + Octadecenoyl-CoA (n-C18:1CoA) + Diphosphate  (cytosol)
   Genes: BC50_RS12515

75. fatty-acid--CoA ligase (ANTEISO15), EC 6.2.1.3
   ATP + CoA + Fatty acid (Anteiso-C15:0) <-> fa4coa,Anteiso-C15:0 CoA Anteisopentadecanoyl-CoA + AMP + Diphosphate  (cytosol)
   Genes: BC50_RS12515

76. fatty-acid--CoA ligase (ANTEISO17), EC 6.2.1.3
   ATP + CoA + Fatty acid (Anteiso-C17:0) <-> fa12coa,Anteiso-C17:0 CoA Anteisoheptadecanoyl-CoA + AMP + Diphosphate  (cytosol)
   Genes: BC50_RS12515

77. fatty-acid--CoA ligase (ISO14), EC 6.2.1.3
   ATP + CoA + Fatty acid (Iso-C14:0) <-> AMP + fa1coa,Iso-C14:0 CoA Isotetradecanoyl-CoA + Diphosphate  (cytosol)
   Genes: BC50_RS12515

78. fatty-acid--CoA ligase (ISO15), EC 6.2.1.3
   ATP + CoA + Fatty acid (Iso-C15:0) <-> AMP + fa3coa,Iso-C15:0 CoA Isopentadecanoyl-CoA + Diphosphate  (cytosol)
   Genes: BC50_RS12515

79. fatty-acid--CoA ligase (ISO16), EC 6.2.1.3
   ATP + CoA + Fatty acid (iso-C16:0) <-> AMP + fa6coa,Iso-C16:0 CoA Isohexadecanoyl-CoA + Diphosphate  (cytosol)
   Genes: BC50_RS12515

80. fatty-acid--CoA ligase (ISO17), EC 6.2.1.3
   ATP + CoA + Fatty acid (Iso-C17:0) <-> AMP + fa11coa, Iso-C17:0 CoA Isoheptadecanoyl-CoA + Diphosphate  (cytosol)
   Genes: BC50_RS12515

81. 3-hydroxyacyl-CoA dehydrogenase (acetoacetyl-CoA), EC 1.1.1.35
   Acetoacetyl-CoA + H+ + NADH <-> (S)-3-hydroxybutanoyl-CoA(4-) + NAD+  (cytosol)
   Genes: (BC50_RS09645 or BC50_RS02190) and unknown gene

82. 3-hydroxyacyl-CoA dehydratase (3-hydroxybutanoyl-CoA), EC 4.2.1.17
   (S)-3-hydroxybutanoyl-CoA(4-) <-> crotonoyl-CoA(4-) + H2O  (cytosol)
   Genes: BC50_RS02190 or BC50_RS09645

83. 3-hydroxyacyl-CoA dehydrogenase (3-oxohexanoyl-CoA), EC 1.1.1.35
   3-Oxohexanoyl-CoA + H+ + NADH <-> (S)-3-Hydroxyhexanoyl-CoA + NAD+  (cytosol)
   Genes: (BC50_RS02190 or BC50_RS09645) and unknown gene

84. 3-hydroxyacyl-CoA dehydrogenase (3-oxooctanoyl-CoA), EC 1.1.1.35
   3-Oxooctanoyl-CoA + H+ + NADH <-> (S)-3-Hydroxyoctanoyl-CoA + NAD+  (cytosol)
   Genes: unknown gene and (BC50_RS02190 or BC50_RS09645)

85. 3-hydroxyacyl-CoA dehydratase (3-hydroxyoctanoyl-CoA), EC 4.2.1.17
   (S)-3-Hydroxyoctanoyl-CoA <-> H2O + trans-Oct-2-enoyl-CoA  (cytosol)
   Genes: BC50_RS09645 or BC50_RS02190

86. 3-hydroxyacyl-CoA dehydrogenase (3-oxodecanoyl-CoA), EC 1.1.1.35
   3-Oxodecanoyl-CoA + H+ + NADH <-> (S)-3-Hydroxydecanoyl-CoA + NAD+  (cytosol)
   Genes: unknown gene and (BC50_RS09645 or BC50_RS02190)

87. 3-hydroxyacyl-CoA dehydratase (3-hydroxydecanoyl-CoA), EC 4.2.1.17
   (S)-3-Hydroxydecanoyl-CoA <-> trans-Dec-2-enoyl-CoA + H2O  (cytosol)
   Genes: BC50_RS02190 or BC50_RS09645

88. 3-hydroxyacyl-CoA dehydrogenase (3-oxododecanoyl-CoA), EC 1.1.1.35
   3-Oxododecanoyl-CoA + H+ + NADH <-> (S)-3-Hydroxydodecanoyl-CoA + NAD+  (cytosol)
   Genes: unknown gene and (BC50_RS09645 or BC50_RS02190)

89. 3-hydroxyacyl-CoA dehydratase (3-hydroxydodecanoyl-CoA), EC 4.2.1.17
   (S)-3-Hydroxydodecanoyl-CoA <-> trans-Dodec-2-enoyl-CoA + H2O  (cytosol)
   Genes: BC50_RS09645 or BC50_RS02190

90. 3-hydroxyacyl-CoA dehydrogenase (3-oxotetradecanoyl-CoA), EC 1.1.1.35
   3-Oxotetradecanoyl-CoA + H+ + NADH <-> (S)-3-Hydroxytetradecanoyl-CoA + NAD+  (cytosol)
   Genes: (BC50_RS02190 or BC50_RS09645) and unknown gene

91. 3-hydroxyacyl-CoA dehydratase (3-hydroxytetradecanoyl-CoA), EC 4.2.1.17
   (S)-3-Hydroxytetradecanoyl-CoA <-> H2O + trans-Tetradec-2-enoyl-CoA  (cytosol)
   Genes: BC50_RS02190 or BC50_RS09645

92. 3-hydroxyacyl-CoA dehydrogenase (3-oxohexadecanoyl-CoA), EC 1.1.1.35
   3-oxopalmitoyl-CoA(4-) + H+ + NADH <-> (S)-3-Hydroxyhexadecanoyl-CoA + NAD+  (cytosol)
   Genes: unknown gene and (BC50_RS02190 or BC50_RS09645)

93. 3-hydroxyacyl-CoA dehydratase (3-hydroxyhexadecanoyl-CoA), EC 4.2.1.17
   (S)-3-Hydroxyhexadecanoyl-CoA <-> H2O + trans-Hexadec-2-enoyl-CoA  (cytosol)
   Genes: BC50_RS09645 or BC50_RS02190

94. 3-hydroxyadipyl-CoA dehydrogenase (NADH), EC 1.1.1.35
   (3S)-3-Hydroxyadipyl-CoA + NAD+ -> H+ + NADH + 3-Oxoadipyl-CoA  (cytosol)
   Genes: unknown gene and (BC50_RS09645 or BC50_RS02190)

95. beta-ketoacyl-ACP synthase, EC 2.3.1.41
   Acetyl-ACP + H+ + Malonyl-[acyl-carrier protein] -> acyl carrier protein + Acetoacetyl-ACP + CO2  (cytosol)
   Genes: ((BC50_RS16840 or BC50_RS17625) and BC50_RS16860) or BC50_RS09730

96. 3-oxoacyl-[acyl-carrier-protein] reductase (n-C4:0), EC 1.1.1.100
   Acetoacetyl-ACP + H+ + NADPH <-> (3R)-3-Hydroxyacyl-[acyl-carrier protein] + NADP+  (cytosol)
   Genes: BC50_RS17645 or BC50_RS16850

97. 3-hydroxyacyl-[acyl-carrier-protein] dehydratase (n-C4:0), EC 4.2.1.59
   (3R)-3-Hydroxyacyl-[acyl-carrier protein] -> But-2-enoyl-[acyl-carrier protein] + H2O  (cytosol)

98. enoyl-[acyl-carrier-protein] reductase (NADH) (n-C4:0), EC 1.3.1.9
   But-2-enoyl-[acyl-carrier protein] + H+ + NADH -> Butyryl-ACP (n-C4:0ACP) + NAD+  (cytosol)
   Genes: BC50_RS15225

99. 3-oxoacyl-[acyl-carrier-protein] synthase (n-C6:0), EC 2.3.1.41
   Butyryl-ACP (n-C4:0ACP) + H+ + Malonyl-[acyl-carrier protein] -> 3-Oxohexanoyl-[acyl-carrier protein] + acyl carrier protein + CO2  (cytosol)
   Genes: ((BC50_RS17625 or BC50_RS16840) and BC50_RS16860) or BC50_RS09730

100. 3-oxoacyl-[acyl-carrier-protein] reductase (n-C6:0), EC 1.1.1.100
   3-Oxohexanoyl-[acyl-carrier protein] + H+ + NADPH <-> (R)-3-Hydroxyhexanoyl-[acyl-carrier protein] + NADP+  (cytosol)
   Genes: BC50_RS16850 or BC50_RS17645

101. 3-hydroxyacyl-[acyl-carrier-protein] dehydratase (n-C6:0), EC 4.2.1.59
   (R)-3-Hydroxyhexanoyl-[acyl-carrier protein] -> H2O + trans-Hex-2-enoyl-[acyl-carrier protein]  (cytosol)

102. enoyl-[acyl-carrier-protein] reductase (NADH) (n-C6:0), EC 1.3.1.9
   H+ + NADH + trans-Hex-2-enoyl-[acyl-carrier protein] -> Hexanoyl-ACP (n-C6:0ACP) + NAD+  (cytosol)
   Genes: BC50_RS15225

103. 3-oxoacyl-[acyl-carrier-protein] synthase (n-C8:0), EC 2.3.1.41
   H+ + Hexanoyl-ACP (n-C6:0ACP) + Malonyl-[acyl-carrier protein] -> 3-Oxooctanoyl-[acyl-carrier protein] + acyl carrier protein + CO2  (cytosol)
   Genes: (BC50_RS16860 and (BC50_RS17625 or BC50_RS16840)) or BC50_RS09730

104. 3-oxoacyl-[acyl-carrier-protein] reductase (n-C8:0), EC 1.1.1.100
   3-Oxooctanoyl-[acyl-carrier protein] + H+ + NADPH <-> (R)-3-Hydroxyoctanoyl-[acyl-carrier protein] + NADP+  (cytosol)
   Genes: BC50_RS17645 or BC50_RS16850

105. 3-hydroxyacyl-[acyl-carrier-protein] dehydratase (n-C8:0), EC 4.2.1.59
   (R)-3-Hydroxyoctanoyl-[acyl-carrier protein] -> H2O + trans-Oct-2-enoyl-[acyl-carrier protein]  (cytosol)

106. enoyl-[acyl-carrier-protein] reductase (NADH) (n-C8:0), EC 1.3.1.9
   H+ + NADH + trans-Oct-2-enoyl-[acyl-carrier protein] -> NAD+ + Octanoyl-ACP (n-C8:0ACP)  (cytosol)
   Genes: BC50_RS15225

107. 3-oxoacyl-[acyl-carrier-protein] synthase (n-C10:0), EC 2.3.1.41
   H+ + Malonyl-[acyl-carrier protein] + Octanoyl-ACP (n-C8:0ACP) -> 3-Oxodecanoyl-[acyl-carrier protein] + acyl carrier protein + CO2  (cytosol)
   Genes: ((BC50_RS16840 or BC50_RS17625) and BC50_RS16860) or BC50_RS09730

108. 3-oxoacyl-[acyl-carrier-protein] reductase (n-C10:0), EC 1.1.1.100
   3-Oxodecanoyl-[acyl-carrier protein] + H+ + NADPH <-> (R)-3-Hydroxydecanoyl-[acyl-carrier protein] + NADP+  (cytosol)
   Genes: BC50_RS16850 or BC50_RS17645

109. 3-hydroxyacyl-[acyl-carrier-protein] dehydratase (n-C10:0), EC 4.2.1.59
   (R)-3-Hydroxydecanoyl-[acyl-carrier protein] -> H2O + trans-Dec-2-enoyl-[acyl-carrier protein]  (cytosol)

110. enoyl-[acyl-carrier-protein] reductase (NADH) (n-C10:0), EC 1.3.1.9
   H+ + NADH + trans-Dec-2-enoyl-[acyl-carrier protein] -> Decanoyl-ACP (n-C10:0ACP) + NAD+  (cytosol)
   Genes: BC50_RS15225

111. 3-oxoacyl-[acyl-carrier-protein] synthase (n-C12:0), EC 2.3.1.41
   Decanoyl-ACP (n-C10:0ACP) + H+ + Malonyl-[acyl-carrier protein] -> 3-Oxododecanoyl-[acyl-carrier protein] + acyl carrier protein + CO2  (cytosol)
   Genes: (BC50_RS16860 and (BC50_RS16840 or BC50_RS17625)) or BC50_RS09730

112. 3-oxoacyl-[acyl-carrier-protein] reductase (n-C12:0), EC 1.1.1.100
   3-Oxododecanoyl-[acyl-carrier protein] + H+ + NADPH <-> (R)-3-Hydroxydodecanoyl-[acyl-carrier protein] + NADP+  (cytosol)
   Genes: BC50_RS17645 or BC50_RS16850

113. 3-hydroxyacyl-[acyl-carrier-protein] dehydratase (n-C12:0), EC 4.2.1.59
   (R)-3-Hydroxydodecanoyl-[acyl-carrier protein] -> H2O + trans-Dodec-2-enoyl-[acyl-carrier protein]  (cytosol)

114. enoyl-[acyl-carrier-protein] reductase (NADH) (n-C12:0), EC 1.3.1.9
   H+ + NADH + trans-Dodec-2-enoyl-[acyl-carrier protein] -> Dodecanoyl-ACP (n-C12:0ACP) + NAD+  (cytosol)
   Genes: BC50_RS15225

115. 3-oxoacyl-[acyl-carrier-protein] synthase (n-C14:0), EC 2.3.1.41
   Dodecanoyl-ACP (n-C12:0ACP) + H+ + Malonyl-[acyl-carrier protein] -> 3-Oxotetradecanoyl-[acyl-carrier protein] + acyl carrier protein + CO2  (cytosol)
   Genes: ((BC50_RS17625 or BC50_RS16840) and BC50_RS16860) or BC50_RS09730

116. 3-oxoacyl-[acyl-carrier-protein] reductase (n-C14:0), EC 1.1.1.100
   3-Oxotetradecanoyl-[acyl-carrier protein] + H+ + NADPH <-> (R)-3-Hydroxytetradecanoyl-[acyl-carrier protein] + NADP+  (cytosol)
   Genes: BC50_RS16850 or BC50_RS17645

117. 3-hydroxyacyl-[acyl-carrier-protein] dehydratase (n-C14:0), EC 4.2.1.59
   (R)-3-Hydroxytetradecanoyl-[acyl-carrier protein] -> H2O + trans-Tetradec-2-enoyl-[acyl-carrier protein]  (cytosol)

118. enoyl-[acyl-carrier-protein] reductase (NADH) (n-C14:0), EC 1.3.1.9
   H+ + NADH + trans-Tetradec-2-enoyl-[acyl-carrier protein] -> Myristoyl-ACP (n-C14:0ACP) + NAD+  (cytosol)
   Genes: BC50_RS15225

119. 3-oxoacyl-[acyl-carrier-protein] synthase (n-C16:0), EC 2.3.1.41
   H+ + Malonyl-[acyl-carrier protein] + Myristoyl-ACP (n-C14:0ACP) -> 3-Oxohexadecanoyl-[acyl-carrier protein] + acyl carrier protein + CO2  (cytosol)
   Genes: ((BC50_RS16840 or BC50_RS17625) and BC50_RS16860) or BC50_RS09730

120. 3-oxoacyl-[acyl-carrier-protein] reductase (n-C16:0), EC 1.1.1.100
   3-Oxohexadecanoyl-[acyl-carrier protein] + H+ + NADPH <-> R-3-hydroxypalmitoyl-[acyl-carrier protein] + NADP+  (cytosol)
   Genes: BC50_RS16850 or BC50_RS17645

121. 3-hydroxyacyl-[acyl-carrier-protein] dehydratase (n-C16:0), EC 4.2.1.59
   R-3-hydroxypalmitoyl-[acyl-carrier protein] -> H2O + trans-Hexadec-2-enoyl-[acyl-carrier protein]  (cytosol)

122. enoyl-[acyl-carrier-protein] reductase (NADH) (n-C16:0), EC 1.3.1.9
   H+ + NADH + trans-Hexadec-2-enoyl-[acyl-carrier protein] -> NAD+ + Palmitoyl-ACP (n-C16:0ACP)  (cytosol)
   Genes: BC50_RS15225

123. 3-oxoacyl-[acyl-carrier-protein] synthase (n-C18:0), EC 2.3.1.41
   H+ + Malonyl-[acyl-carrier protein] + Palmitoyl-ACP (n-C16:0ACP) -> 3-Oxooctadecanoyl-[acyl-carrier protein] + acyl carrier protein + CO2  (cytosol)
   Genes: BC50_RS16860 and (BC50_RS17625 or BC50_RS16840)

124. 3-oxoacyl-[acyl-carrier-protein] reductase (n-C18:0), EC 1.1.1.100
   3-Oxooctadecanoyl-[acyl-carrier protein] + H+ + NADPH <-> (R)-3-Hydroxyoctadecanoyl-[acyl-carrier protein] + NADP+  (cytosol)
   Genes: BC50_RS17645 or BC50_RS16850

125. 3-hydroxyacyl-[acyl-carrier-protein] dehydratase (n-C18:0), EC 4.2.1.59
   (R)-3-Hydroxyoctadecanoyl-[acyl-carrier protein] -> H2O + trans-octadec-2-enoyl-[acyl-carrier protein]  (cytosol)

126. enoyl-[acyl-carrier-protein] reductase (NADH) (n-C18:0), EC 1.3.1.9
   H+ + NADH + trans-octadec-2-enoyl-[acyl-carrier protein] -> NAD+ + Octadecanoyl-ACP (n-C18:0ACP)  (cytosol)
   Genes: BC50_RS15225